A KEGG organism pathway
Organism: Escherichia coli O157:H7 Xuzhou21 (EHEC) (Prokaryotes > Bacteria > Enterobacteria > Escherichia)
Derived from the reference map by orthology, which does not show that the pathway is active here.

Reactions
  L-Glutamate => L-Glutamyl 5-phosphate. ATP + L-Glutamate <=> ADP + L-Glutamyl 5-phosphate (R00239, EC 2.7.2.11). Catalysed by glutamate 5-kinase: CDCO157_0266.
  L-Glutamyl 5-phosphate => L-Glutamate 5-semialdehyde. L-Glutamate 5-semialdehyde + Orthophosphate + NADP+ <=> L-Glutamyl 5-phosphate + NADPH + H+ (R03313, EC 1.2.1.41). Catalysed by glutamate-5-semialdehyde dehydrogenase: proA (CDCO157_0267).

Name of this pathway: Carbapenem biosynthesis - Escherichia coli O157:H7 Xuzhou21 (EHEC)
KEGG pathway elx00332
Class: Metabolism > Biosynthesis of other secondary metabolites
